Gramella_0 (cgj-tang/MAMBO_MCMC_run): Chloroalkane and chloroalkene degradation
Organism: Christiangramia forsetii KT0803
3 reactions and 5 genes.
The model file names no subsystems; reactions are grouped by the subsystem or pathway that their identifiers have in BiGG, VMH, KEGG or MetaCyc, so a group may be only a fragment of its pathway.

- NAD + trans-3-Chloro-2-propene-1-ol <-> NADH + H+ + 3-Chloroallyl aldehyde in the cytosol_0. trans-3-Chloro-2-propene-1-ol:NAD+ oxidoreductase (EC 1.1.1.1), encoded by (fig|411154.11.peg.735) or (fig|411154.11.peg.1652) or (fig|411154.11.peg.2010).
- NAD + cis-3-Chloro-2-propene-1-ol <-> NADH + H+ + cis-3-Chloroallyl aldehyde in the cytosol_0. cis-3-Chloro-2-propene-1-ol:NAD+ oxidoreductase (EC 1.1.1.1), encoded by (fig|411154.11.peg.2010) or (fig|411154.11.peg.1652) or (fig|411154.11.peg.735).
- H2O + Dichloromethane <-> Formaldehyde + 2 H+ + 2 Cl- in the cytosol_0. dichloromethane chloride lyase adding H2O chloride hydrolysing formaldehyde forming (EC 4.5.1.3), encoded by (fig|411154.11.peg.39) or (fig|411154.11.peg.18).

Genes: fig|411154.11.peg.735, fig|411154.11.peg.1652, fig|411154.11.peg.2010, fig|411154.11.peg.39, fig|411154.11.peg.18